Propanoate metabolism in an organism or community that the file does not name
Subsystem of bin34.mdl (vicru93/Community-scale-metabolic-modelling-in-AD), a genome-scale metabolic model of an organism or community that the file does not name. It holds 3 reactions and 20 genes.
The model file names no subsystems; reactions are grouped by the subsystem or pathway that their identifiers have in BiGG, VMH, KEGG or MetaCyc, so a group may be only a fragment of its pathway.

1. Propionyladenylate:CoA propionyltransferase, EC 6.2.1.1, 6.2.1.17
   CoA + Propionyladenylate -> AMP + H+ + Propionyl-CoA  (cytosol)
   Genes: bin34.fa_assembly.RAST.CDS.1866 and bin34.fa_assembly.RAST.CDS.1407_mRNA and bin34.fa_assembly.RAST.CDS.1108_mRNA and bin34.fa_assembly.RAST.CDS.1108 and bin34.fa_assembly.RAST.CDS.278 and bin34.fa_assembly.RAST.CDS.278_mRNA and bin34.fa_assembly.RAST.CDS.1407 and bin34.fa_assembly.RAST.CDS.124 and bin34.fa_assembly.RAST.CDS.124_mRNA and bin34.fa_assembly.RAST.CDS.1866_mRNA
   KEGG R00926; MetaNetX MNXR138680

2. Propane-1,3-diol:NAD+ 1-oxidoreductase, EC 1.1.1.1, 1.1.1.202
   NADH + H+ + Propanal <-> NAD + Optal  (cytosol)
   Genes: bin34.fa_assembly.RAST.CDS.1548 and bin34.fa_assembly.RAST.CDS.768
   Rhea 50707; KEGG R02377; MetaNetX MNXR95727

3. 2-oxobutanoate:ferredoxin 2-oxidoreductase (CoA-propanoylating), EC 1.2.7.2, 1.2.7.1
   CoA + 2-Oxobutyrate + 2 Oxidizedferredoxin -> CO2 + H+ + Propionyl-CoA + 2 Reducedferredoxin  (cytosol)
   Genes: bin34.fa_assembly.RAST.CDS.1873_mRNA and bin34.fa_assembly.RAST.CDS.1876_mRNA and bin34.fa_assembly.RAST.CDS.1875 and bin34.fa_assembly.RAST.CDS.1874 and bin34.fa_assembly.RAST.CDS.1875_mRNA and bin34.fa_assembly.RAST.CDS.1874_mRNA and bin34.fa_assembly.RAST.CDS.1873 and bin34.fa_assembly.RAST.CDS.1876
   KEGG R01199; MetaNetX MNXR106860